Alanine and aspartate metabolism in Homo sapiens
Subsystem of ASYN (opencobra/COBRA.papers), a genome-scale metabolic model of Homo sapiens. It holds 11 reactions and 9 genes.

1. Alanine-Glyoxylate Transaminase (Irreversible), Mitochondrial, EC 2.6.1.44
   L-Alanine + Glyoxylate → Pyruvate + Glycine  (mitochondrion)
   Genes: AGXT2 or ETNPPL
   Evidence: PMID 15240345, 9038835, 9783918

2. Argininosuccinate Synthase, EC 6.3.4.5
   ATP + L-Aspartate + L-Citrulline → H+ + AMP + Diphosphate + L-Arginosuccinic Acid  (cytosol)
   Genes: ASS1 or ASS1

3. Argininosuccinate Lyase, EC 4.3.2.1
   L-Arginosuccinic Acid ⇌ Fumarate + L-Arginine  (cytosol)
   Genes: ASL
   Evidence: PMID 11747432, 12408190, 3463959

4. L-Asparaginase, Mitochondrial, EC 3.5.1.1
   H2O + L-Asparagine → L-Aspartate + Ammonium  (mitochondrion)
   Genes: ASRGL1
   Evidence: PMID 11984834

5. Aspartate N-Acetyltransferase, Mitochondrial, EC 2.3.1.17
   L-Aspartate + Acetyl Coenzyme A → H+ + CoA + N-Acetyl-L-Aspartate  (mitochondrion)
   Evidence: PMID 11279290

6. Aspartate Transaminase, EC 2.6.1.1
   2-Oxoglutarate + L-Aspartate ⇌ L-Glutamate + Oxaloacetate  (mitochondrion)
   Genes: GOT2
   Evidence: PMID 6930651

7. Asparagine Synthase (Glutamine-Hydrolysing), EC 6.3.5.4
   H2O + ATP + L-Aspartate + L-Glutamine → H+ + L-Glutamate + AMP + Diphosphate + L-Asparagine  (cytosol)
   Genes: ASNS or ASNS or ASNS
   Evidence: PMID 2564390, 2886907

8. Aspartate Transaminase, EC 2.6.1.1
   2-Oxoglutarate + L-Aspartate ⇌ L-Glutamate + Oxaloacetate  (cytosol)
   Genes: GOT1
   Evidence: PMID 2225456, 6930651

9. Amino-Acid N-Acetyltransferase
   Acetyl Coenzyme A + L-Alanine ⇌ H+ + CoA + N-acetyl-L-alanine  (mitochondrion)

10. N-Acyl-Aliphatic-L-Amino Acid Amidohydrolase, EC 3.5.1.14
   H2O + N-acetyl-L-alanine ⇌ Acetate + L-Alanine  (cytosol)

11. Alanine Racemase, EC 5.1.1.1
   L-Alanine ⇌ D-Alanine  (cytosol)
   Genes: PLPBP

Genes: AGXT2, ETNPPL, ASS1, ASRGL1, ASNS, GOT2, PLPBP, GOT1, ASL